AGORA2 Acinetobacter baumannii NIPH 80: Fatty acid oxidation
Organism: Acinetobacter baumannii NIPH 80
8 reactions and 9 genes.

- Acetyl-CoA + Butanoyl-CoA <=> 3-Oxohexanoyl-CoA + CoA in the cytosol. acetyl-CoA C-acyltransferase (butanoyl-CoA) (r) (EC 2.3.1.16), encoded by (F913_RS10125 or F913_RS14140 or F913_RS23055 or F913_RS10080) or (F913_RS17925 or F913_RS10125 or F913_RS14140 or F913_RS10080 or F913_RS15280 or F913_RS23055). MetaNetX MNXR343.
- Acetyl-CoA + Hexanoyl-CoA (n-C6:0CoA) <=> 3-Oxooctanoyl-CoA + CoA in the cytosol. acetyl-CoA C-acyltransferase (hexanoyl-CoA) (r) (EC 2.3.1.16), encoded by F913_RS23055 or F913_RS10080 or F913_RS10125 or F913_RS14140. MetaNetX MNXR344.
- Acetyl-CoA + Octanoyl-CoA (n-C8:0CoA) <=> 3-Oxodecanoyl-CoA + CoA in the cytosol. acetyl-CoA C-acyltransferase (octanoyl-CoA) (r) (EC 2.3.1.16), encoded by F913_RS10080 or F913_RS23055 or F913_RS10125 or F913_RS14140. MetaNetX MNXR345.
- Acetyl-CoA + Decanoyl-CoA (n-C10:0CoA) <=> 3-Oxododecanoyl-CoA + CoA in the cytosol. acetyl-CoA C-acyltransferase (decanoyl-CoA) (r) (EC 2.3.1.16), encoded by F913_RS23055 or F913_RS10080 or F913_RS14140 or F913_RS10125. MetaNetX MNXR346.
- Acetyl-CoA + Dodecanoyl-CoA (n-C12:0CoA) <=> 3-Oxotetradecanoyl-CoA + CoA in the cytosol. acetyl-CoA C-acyltransferase (dodecanoyl-CoA) (r) (EC 2.3.1.16), encoded by F913_RS10080 or F913_RS23055 or F913_RS14140 or F913_RS10125. MetaNetX MNXR347.
- Acetyl-CoA + Tetradecanoyl-CoA (n-C14:0CoA) <=> 3-oxopalmitoyl-CoA(4-) + CoA in the cytosol. acetyl-CoA C-acyltransferase (tetradecanoyl-CoA) (r) (EC 2.3.1.16), encoded by F913_RS10125 or F913_RS14140 or F913_RS23055 or F913_RS10080. MetaNetX MNXR348.
- acyl carrier protein + Acetyl-CoA <=> Acetyl-ACP + CoA in the cytosol. Acetyl Coenzyme A Acp Transacylase (EC 2.3.1.38), encoded by F913_RS18815 and unknown gene. MetaNetX MNXR35617.
- acyl carrier protein + Malonyl-CoA <=> CoA + Malonyl-[acyl-carrier protein] in the cytosol. Malonyl Coenzyme A-Acp Transacylase (EC 2.3.1.85), encoded by F913_RS17510 or F913_RS20845. MetaNetX MNXR35619.

Genes: F913_RS10125, F913_RS14140, F913_RS23055, F913_RS10080, F913_RS17925, F913_RS15280, F913_RS18815, F913_RS17510, F913_RS20845